Metabolic pathways - Mycolicibacterium celeriflavum (part 5 of 9)
KEGG pathway mcee01100
Organism: Mycolicibacterium celeriflavum (Prokaryotes > Bacteria > Actinomycetota > Mycolicibacterium)
Derived from the reference map by orthology, which does not show that the pathway is active here.
Only part of this genome's gene assignments is listed here.

## Methionine biosynthesis, aspartate => homoserine => methionine (module M00017, partly present)
Step 9: L-Homocysteine <=> L-Methionine. 5-Methyltetrahydrofolate + L-Homocysteine <=> Tetrahydrofolate + L-Methionine (R00946, EC 2.1.1.13). Catalysed by 5-methyltetrahydrofolate--homocysteine methyltransferase: metH (MCEL_05020). Alternatively: 5-Methyltetrahydropteroyltri-L-glutamate + L-Homocysteine <=> Tetrahydropteroyltri-L-glutamate + L-Methionine (R04405, EC 2.1.1.14). Catalysed by 5-methyltetrahydropteroyltriglutamate--homocysteine methyltransferase: metE (MCEL_39000).

## Heme biosynthesis, plants and bacteria, glutamate => heme (module M00121, partly present)
Step 1: L-Glutamate <=> L-Glutamyl-tRNA(Glu). tRNA(Glu) + L-Glutamate + ATP <=> L-Glutamyl-tRNA(Glu) + Diphosphate + AMP (R05578, EC 6.1.1.17). Catalysed by glutamyl-tRNA synthetase: gltX_1 (MCEL_16390), gltX_2 (MCEL_34850).
Step 2: L-Glutamyl-tRNA(Glu) <=> (S)-4-Amino-5-oxopentanoate. Reaction R04109 (hemA), as in step 1 of module M00926.
Step 3: (S)-4-Amino-5-oxopentanoate <=> 5-Aminolevulinate. Reaction R02272 (hemL), as in step 2 of module M00926.
Step 4: 5-Aminolevulinate <=> Porphobilinogen. Reaction R00036 (hemB), as in step 3 of module M00926.
Step 5: Porphobilinogen <=> Hydroxymethylbilane. Reaction R00084 (hemC), as in step 4 of module M00926.
Step 6: Hydroxymethylbilane <=> Uroporphyrinogen III. Reaction R03165 (MCEL_29600, hemD), as in step 5 of module M00926.
Step 7: Uroporphyrinogen III <=> Coproporphyrinogen III. Reaction R03197 (hemE), as in step 6 of module M00926.
Step 8: Coproporphyrinogen III <=> Protoporphyrinogen IX. Reaction R03220 or R06895.
Step 9: Protoporphyrinogen IX <=> Protoporphyrin. Protoporphyrinogen IX + 3 Oxygen <=> Protoporphyrin + 3 Hydrogen peroxide (R03222, EC 1.3.3.4). Catalysed by protoporphyrinogen/coproporphyrinogen III oxidase: hemG.
Step 10: Protoporphyrin <=> Heme. Protoporphyrin + Fe2+ <=> Heme + 2 H+ (R00310, EC 4.98.1.1). Catalysed by protoporphyrin/coproporphyrin ferrochelatase: hemH.

## Riboflavin biosynthesis, plants and bacteria, GTP => riboflavin/FMN/FAD (module M00125, partly present)
Step 1: GTP <=> 2,5-Diamino-6-(5-phospho-D-ribosylamino)pyrimidin-4(3H)-one. GTP + 4 H2O <=> Formate + 2,5-Diamino-6-(5-phospho-D-ribosylamino)pyrimidin-4(3H)-one + 2 Orthophosphate (R00425, EC 3.5.4.25). Catalysed by 3,4-dihydroxy 2-butanone 4-phosphate synthase / GTP cyclohydrolase II: ribAB (MCEL_11440).
Step 2: 2,5-Diamino-6-(5-phospho-D-ribosylamino)pyrimidin-4(3H)-one <=> 5-Amino-6-(5'-phosphoribosylamino)uracil. 2,5-Diamino-6-(5-phospho-D-ribosylamino)pyrimidin-4(3H)-one + H2O <=> 5-Amino-6-(5'-phosphoribosylamino)uracil + Ammonia (R03459, EC 3.5.4.26). Catalysed by diaminohydroxyphosphoribosylaminopyrimidine deaminase / 5-amino-6-(5-phosphoribosylamino)uracil reductase: ribD (MCEL_11530).
Step 3: 5-Amino-6-(5'-phosphoribosylamino)uracil <=> 5-Amino-6-(5'-phospho-D-ribitylamino)uracil. 5-Amino-6-(5'-phospho-D-ribitylamino)uracil + NADP+ <=> 5-Amino-6-(5'-phosphoribosylamino)uracil + NADPH + H+ (R03458, EC 1.1.1.193). Catalysed by diaminohydroxyphosphoribosylaminopyrimidine deaminase / 5-amino-6-(5-phosphoribosylamino)uracil reductase: ribD.
Step 4: 5-Amino-6-(5'-phospho-D-ribitylamino)uracil <=> 5-Amino-6-(1-D-ribitylamino)uracil. Reaction R07280.
Step 5: New starting compound: D-Ribulose 5-phosphate <=> L-3,4-Dihydroxybutan-2-one 4-phosphate. D-Ribulose 5-phosphate <=> L-3,4-Dihydroxybutan-2-one 4-phosphate + Formate (R07281, EC 4.1.99.12). Catalysed by 3,4-dihydroxy 2-butanone 4-phosphate synthase / GTP cyclohydrolase II: ribAB.
Step 6: 5-Amino-6-(1-D-ribitylamino)uracil + L-3,4-Dihydroxybutan-2-one 4-phosphate <=> 6,7-Dimethyl-8-(D-ribityl)lumazine. 5-Amino-6-(1-D-ribitylamino)uracil + L-3,4-Dihydroxybutan-2-one 4-phosphate <=> 6,7-Dimethyl-8-(D-ribityl)lumazine + 2 H2O + Orthophosphate (R04457, EC 2.5.1.78). Catalysed by 6,7-dimethyl-8-ribityllumazine synthase: ribH (MCEL_11430).
Step 7: 6,7-Dimethyl-8-(D-ribityl)lumazine <=> Riboflavin. 2 6,7-Dimethyl-8-(D-ribityl)lumazine <=> Riboflavin + 5-Amino-6-(1-D-ribitylamino)uracil (R00066, EC 2.5.1.9). Catalysed by riboflavin synthase: MCEL_11460.
Step 8: Riboflavin <=> FMN. ATP + Riboflavin <=> ADP + FMN (R00549, EC 2.7.1.26). Catalysed by riboflavin kinase / FMN adenylyltransferase: ribF (MCEL_14220).
Step 9: FMN <=> FAD. ATP + FMN <=> Diphosphate + FAD (R00161, EC 2.7.7.2). Catalysed by riboflavin kinase / FMN adenylyltransferase: ribF.

## Leucine degradation, leucine => acetoacetate + acetyl-CoA (module M00036, partly present)
Step 1: L-Leucine <=> 4-Methyl-2-oxopentanoate. L-Leucine + 2-Oxoglutarate <=> 4-Methyl-2-oxopentanoate + L-Glutamate (R01090, EC 2.6.1.42). Catalysed by branched-chain amino acid aminotransferase: ilvE.
Step 2: 4-Methyl-2-oxopentanoate + Enzyme N6-(lipoyl)lysine => [Dihydrolipoyllysine-residue (2-methylpropanoyl)transferase] S-(3-methylbutanoyl)dihydrolipoyllysine. 4-Methyl-2-oxopentanoate + Thiamin diphosphate <=> 3-Methyl-1-hydroxybutyl-ThPP + CO2 (R07601, EC 1.2.4.4). Catalysed by 2-oxoisovalerate dehydrogenase E1 component subunit alpha: MCEL_01240; 2-oxoisovalerate dehydrogenase E1 component subunit beta: MCEL_01250. Then: 3-Methyl-1-hydroxybutyl-ThPP + Enzyme N6-(lipoyl)lysine <=> [Dihydrolipoyllysine-residue (2-methylpropanoyl)transferase] S-(3-methylbutanoyl)dihydrolipoyllysine + Thiamin diphosphate (R07602, EC 1.2.4.4). Catalysed by 2-oxoisovalerate dehydrogenase E1 component subunit alpha: MCEL_01240; 2-oxoisovalerate dehydrogenase E1 component subunit beta: MCEL_01250.
Step 3: [Dihydrolipoyllysine-residue (2-methylpropanoyl)transferase] S-(3-methylbutanoyl)dihydrolipoyllysine <=> 3-Methylbutanoyl-CoA + Enzyme N6-(dihydrolipoyl)lysine. 3-Methylbutanoyl-CoA + Enzyme N6-(dihydrolipoyl)lysine <=> CoA + [Dihydrolipoyllysine-residue (2-methylpropanoyl)transferase] S-(3-methylbutanoyl)dihydrolipoyllysine (R04097, EC 2.3.1.168). Catalysed by 2-oxoisovalerate dehydrogenase E2 component (dihydrolipoyl transacylase): MCEL_01260.
Step 4: Enzyme N6-(dihydrolipoyl)lysine <=> Enzyme N6-(lipoyl)lysine. Reaction R07618 (lpdC), as in step 6 of module M00009.
Step 5: From the product of step 3: 3-Methylbutanoyl-CoA <=> 3-Methylcrotonyl-CoA. 3-Methylbutanoyl-CoA + FAD <=> 3-Methylcrotonyl-CoA + FADH2 (R04095, EC 1.3.8.7). Catalysed by acyl-CoA dehydrogenase: MCEL_00200, MCEL_02930, MCEL_05970, MCEL_12530, MCEL_19000, MCEL_19110, MCEL_32810, MCEL_32970, MCEL_36170, MCEL_42320, MCEL_47950, MCEL_48000, MCEL_48050, MCEL_48540.
Step 6: 3-Methylcrotonyl-CoA <=> 3-Methylglutaconyl-CoA. ATP + 3-Methylcrotonyl-CoA + HCO3- <=> ADP + Orthophosphate + 3-Methylglutaconyl-CoA (R04138, EC 6.4.1.4). Catalysed by 3-methylcrotonyl-CoA carboxylase alpha subunit: MCEL_01200; 3-methylcrotonyl-CoA carboxylase beta subunit: MCEL_01190.
Step 7: 3-Methylglutaconyl-CoA <=> (S)-3-Hydroxy-3-methylglutaryl-CoA. Reaction R02085.
Step 8: (S)-3-Hydroxy-3-methylglutaryl-CoA <=> Acetoacetate. (S)-3-Hydroxy-3-methylglutaryl-CoA <=> Acetyl-CoA + Acetoacetate (R01360, EC 4.1.3.4). Catalysed by hydroxymethylglutaryl-CoA lyase: MCEL_19090.

## Menaquinone biosynthesis, chorismate (+ polyprenyl-PP) => menaquinol (module M00116, partly present)
Step 1: Chorismate <=> Isochorismate (R01717, EC 5.4.4.2). Catalysed by isochorismate synthase: entC (MCEL_19800).
Step 2: Isochorismate <=> 2-Succinyl-5-enolpyruvyl-6-hydroxy-3-cyclohexene-1-carboxylate. Isochorismate + 2-Oxoglutarate <=> 2-Succinyl-5-enolpyruvyl-6-hydroxy-3-cyclohexene-1-carboxylate + CO2 (R08165, EC 2.2.1.9). Catalysed by 2-succinyl-5-enolpyruvyl-6-hydroxy-3-cyclohexene-1-carboxylate synthase: menD (MCEL_25890).
Step 3: 2-Succinyl-5-enolpyruvyl-6-hydroxy-3-cyclohexene-1-carboxylate <=> (1R,6R)-6-Hydroxy-2-succinylcyclohexa-2,4-diene-1-carboxylate. Reaction R08166.
Step 4: (1R,6R)-6-Hydroxy-2-succinylcyclohexa-2,4-diene-1-carboxylate <=> 2-Succinylbenzoate. 2-Succinylbenzoate + H2O <=> (1R,6R)-6-Hydroxy-2-succinylcyclohexa-2,4-diene-1-carboxylate (R04031, EC 4.2.1.113). Catalysed by o-succinylbenzoate synthase: menC (MCEL_26010).
Step 5: 2-Succinylbenzoate <=> 2-Succinylbenzoyl-CoA. ATP + 2-Succinylbenzoate + CoA <=> AMP + Diphosphate + 2-Succinylbenzoyl-CoA (R04030, EC 6.2.1.26). Catalysed by o-succinylbenzoate---CoA ligase: MCEL_26350.
Step 6: 2-Succinylbenzoyl-CoA <=> 1,4-Dihydroxy-2-naphthoyl-CoA. 2-Succinylbenzoyl-CoA <=> 1,4-Dihydroxy-2-naphthoyl-CoA + H2O (R07263, EC 4.1.3.36). Catalysed by naphthoate synthase: menB (MCEL_26270).
Step 7: 1,4-Dihydroxy-2-naphthoyl-CoA <=> 1,4-Dihydroxy-2-naphthoate. 1,4-Dihydroxy-2-naphthoyl-CoA + H2O <=> 1,4-Dihydroxy-2-naphthoate + CoA (R07262, EC 3.1.2.28). Catalysed by 1,4-dihydroxy-2-naphthoyl-CoA hydrolase: MCEL_08140.
Step 8: 1,4-Dihydroxy-2-naphthoate + all-trans-Polyprenyl diphosphate <=> Demethylmenaquinol. all-trans-Polyprenyl diphosphate + 1,4-Dihydroxy-2-naphthoate <=> Demethylmenaquinol + Diphosphate + CO2 (R10757, EC 2.5.1.74). Catalysed by 1,4-dihydroxy-2-naphthoate polyprenyltransferase: menA (MCEL_26540).
Step 9: Demethylmenaquinol <=> Menaquinol. Demethylmenaquinol + S-Adenosyl-L-methionine <=> Menaquinol + S-Adenosyl-L-homocysteine (R09736, EC 2.1.1.163). Catalysed by demethylmenaquinone methyltransferase / 2-methoxy-6-polyprenyl-1,4-benzoquinol methylase: menG (MCEL_25850).

## De novo pyrimidine biosynthesis, glutamine (+ PRPP) => UMP (module M00051, partly present)
Step 1: L-Glutamine <=> Carbamoyl phosphate. 2 ATP + L-Glutamine + HCO3- + H2O <=> 2 ADP + Orthophosphate + L-Glutamate + Carbamoyl phosphate (R00575, EC 6.3.5.5). Catalysed by carbamoyl-phosphate synthase large subunit: carB (MCEL_11690); carbamoyl-phosphate synthase small subunit: carA (MCEL_11700).
Step 2: Carbamoyl phosphate <=> N-Carbamoyl-L-aspartate. Carbamoyl phosphate + L-Aspartate <=> Orthophosphate + N-Carbamoyl-L-aspartate (R01397, EC 2.1.3.2). Catalysed by aspartate carbamoyltransferase catalytic subunit: pyrB (MCEL_11730).
Step 3: N-Carbamoyl-L-aspartate <=> (S)-Dihydroorotate. (S)-Dihydroorotate + H2O <=> N-Carbamoyl-L-aspartate (R01993, EC 3.5.2.3). Catalysed by dihydroorotase: pyrC (MCEL_11720).
Step 4: (S)-Dihydroorotate <=> Orotate. (S)-Dihydroorotate + Quinone <=> Orotate + Hydroquinone (R01868, EC 1.3.5.2). Catalysed by dihydroorotate dehydrogenase: pyrD (MCEL_04900).
Step 5: Orotate + 5-Phospho-alpha-D-ribose 1-diphosphate <=> Orotidine 5'-phosphate. Orotidine 5'-phosphate + Diphosphate <=> Orotate + 5-Phospho-alpha-D-ribose 1-diphosphate (R01870, EC 2.4.2.10). Catalysed by orotate phosphoribosyltransferase: pyrE (MCEL_30680).
Step 6: Orotidine 5'-phosphate <=> UMP. Orotidine 5'-phosphate <=> UMP + CO2 (R00965, EC 4.1.1.23). Catalysed by orotidine-5'-phosphate decarboxylase: pyrF (MCEL_11680).

## F420 biosynthesis, archaea (module M00378, partly present)
Step 1: 5-Amino-6-(1-D-ribitylamino)uracil <=> 5-Amino-5-(4-hydroxybenzyl)-6-(D-ribitylimino)-5,6-dihydrouracil. 5-Amino-6-(1-D-ribitylamino)uracil + L-Tyrosine + S-Adenosyl-L-methionine <=> 5-Amino-5-(4-hydroxybenzyl)-6-(D-ribitylimino)-5,6-dihydrouracil + Iminoglycine + L-Methionine + 5'-Deoxyadenosine (R12161, EC 2.5.1.147). Catalysed by FO synthase: fbiC (MCEL_45020).
Step 2: 5-Amino-5-(4-hydroxybenzyl)-6-(D-ribitylimino)-5,6-dihydrouracil <=> 7,8-Didemethyl-8-hydroxy-5-deazariboflavin. 5-Amino-5-(4-hydroxybenzyl)-6-(D-ribitylimino)-5,6-dihydrouracil + S-Adenosyl-L-methionine <=> 7,8-Didemethyl-8-hydroxy-5-deazariboflavin + Ammonia + L-Methionine + 5'-Deoxyadenosine (R12162, EC 4.3.1.32). Catalysed by FO synthase: fbiC.
Step 3: New starting compound: (2S)-2-Phospholactate <=> (2S)-Lactyl-2-diphospho-5'-guanosine. (2S)-2-Phospholactate + GTP <=> (2S)-Lactyl-2-diphospho-5'-guanosine + Diphosphate (R09397, EC 2.7.7.68). Catalysed by 2-phospho-L-lactate/phosphoenolpyruvate guanylyltransferase: cofC (MCEL_16310).
Step 4: (2S)-Lactyl-2-diphospho-5'-guanosine + 7,8-Didemethyl-8-hydroxy-5-deazariboflavin <=> Coenzyme F420-0. 7,8-Didemethyl-8-hydroxy-5-deazariboflavin + (2S)-Lactyl-2-diphospho-5'-guanosine <=> Coenzyme F420-0 + GMP (R09398, EC 2.7.8.28). Catalysed by LPPG:FO 2-phospho-L-lactate transferase: cofD (MCEL_20340).
Step 5: Coenzyme F420-0 <=> Coenzyme F420-1. Coenzyme F420-0 + GTP + L-Glutamate <=> Coenzyme F420-1 + GDP + Orthophosphate (R09399, EC 6.3.2.31). Catalysed by dehydro coenzyme F420 reductase / coenzyme F420-0:L-glutamate ligase / coenzyme F420-1:gamma-L-glutamate ligase: fbiB (MCEL_20350).
Step 6: Coenzyme F420-1 <=> Coenzyme F420. Coenzyme F420-1 + GTP + L-Glutamate <=> Coenzyme F420 + GDP + Orthophosphate (R09400, EC 6.3.2.34). Catalysed by dehydro coenzyme F420 reductase / coenzyme F420-0:L-glutamate ligase / coenzyme F420-1:gamma-L-glutamate ligase: fbiB.

## Thiamine biosynthesis, prokaryotes, AIR (+ DXP/glycine) => TMP/TPP (module M00895, partly present)
Step 1: Sulfur-carrier protein <=> Adenylyl-[sulfur-carrier protein]. Reaction R07459.
Step 2: Adenylyl-[sulfur-carrier protein] <=> Thiocarboxy-[sulfur-carrier protein]. Reaction R07461.
Step 3: New starting compound: Glycine <=> Iminoglycine. Glycine + Oxygen <=> Iminoglycine + Hydrogen peroxide (R07463, EC 1.4.3.19). Catalysed by glycine oxidase: thiO (MCEL_28240).
Step 4: 1-Deoxy-D-xylulose 5-phosphate + Iminoglycine + Thiocarboxy-[sulfur-carrier protein] <=> 2-[(2R,5Z)-2-Carboxy-4-methylthiazol-5(2H)-ylidene]ethyl phosphate. 1-Deoxy-D-xylulose 5-phosphate + Iminoglycine + Thiocarboxy-[sulfur-carrier protein] <=> 2-[(2R,5Z)-2-Carboxy-4-methylthiazol-5(2H)-ylidene]ethyl phosphate + Sulfur-carrier protein + 2 H2O (R10247, EC 2.8.1.10). Catalysed by thiazole synthase: thiG (MCEL_28220).
Step 5: 2-[(2R,5Z)-2-Carboxy-4-methylthiazol-5(2H)-ylidene]ethyl phosphate <=> 2-(2-Carboxy-4-methylthiazol-5-yl)ethyl phosphate. Reaction R09977.
Step 6: New starting compound: Aminoimidazole ribotide <=> 4-Amino-2-methyl-5-(phosphooxymethyl)pyrimidine. Aminoimidazole ribotide + S-Adenosyl-L-methionine <=> 4-Amino-2-methyl-5-(phosphooxymethyl)pyrimidine + 5'-Deoxyadenosine + L-Methionine + Formate + CO (R03472, EC 4.1.99.17). Catalysed by phosphomethylpyrimidine synthase: thiC (MCEL_28090).
Step 7: 4-Amino-2-methyl-5-(phosphooxymethyl)pyrimidine <=> 4-Amino-5-hydroxymethyl-2-methylpyrimidine diphosphate. ATP + 4-Amino-2-methyl-5-(phosphooxymethyl)pyrimidine <=> ADP + 4-Amino-5-hydroxymethyl-2-methylpyrimidine diphosphate (R04509, EC 2.7.4.7). Catalysed by hydroxymethylpyrimidine/phosphomethylpyrimidine kinase: thiD (MCEL_28100).
Step 8: 4-Amino-5-hydroxymethyl-2-methylpyrimidine diphosphate + 2-(2-Carboxy-4-methylthiazol-5-yl)ethyl phosphate <=> Thiamin monophosphate. 4-Amino-5-hydroxymethyl-2-methylpyrimidine diphosphate + 2-(2-Carboxy-4-methylthiazol-5-yl)ethyl phosphate <=> Thiamin monophosphate + Diphosphate + CO2 (R10712, EC 2.5.1.3). Catalysed by thiamine-phosphate pyrophosphorylase: thiE (MCEL_28250).
Step 9: Thiamin monophosphate <=> Thiamin diphosphate. ATP + Thiamin monophosphate <=> ADP + Thiamin diphosphate (R00617, EC 2.7.4.16). Catalysed by thiamine-monophosphate kinase: thiL (MCEL_16260).

## Methylcitrate cycle (module M00982, partly present)
Step 1: Oxaloacetate + Propanoyl-CoA <=> 2-Methylcitrate. Reaction R00931.
Step 2: 2-Methylcitrate <=> 2-Methyl-trans-aconitate. Reaction R11263.
Step 3: 2-Methyl-trans-aconitate <=> (Z)-But-2-ene-1,2,3-tricarboxylate. Reaction R11264.
Step 4: (Z)-But-2-ene-1,2,3-tricarboxylate <=> (2S,3R)-3-Hydroxybutane-1,2,3-tricarboxylate. (2S,3R)-3-Hydroxybutane-1,2,3-tricarboxylate <=> (Z)-But-2-ene-1,2,3-tricarboxylate + H2O (R04425, EC 4.2.1.99). Catalysed by aconitate hydratase A / 2-methylisocitrate dehydratase: acn, MCEL_31800.
Step 5: (2S,3R)-3-Hydroxybutane-1,2,3-tricarboxylate <=> Succinate. (2S,3R)-3-Hydroxybutane-1,2,3-tricarboxylate <=> Pyruvate + Succinate (R00409, EC 4.1.3.30). Catalysed by isocitrate/methylisocitrate lyase: aceA_1, aceA_2.
Step 6: Succinate <=> Fumarate. Reaction R02164 (sdhA_1, sdhA_2, sdhB, MCEL_29700, sdhC, MCEL_21200), as in step 8 of module M00009.
Step 7: Fumarate <=> (S)-Malate. Reaction R01082 (fumC), as in step 9 of module M00009.
Step 8: (S)-Malate <=> Oxaloacetate. Reaction R00342 (mdh), as in step 10 of module M00009. Alternatively: Reaction R00361 (mqo), as in step 10 of module M00009.

## Tryptophan biosynthesis, chorismate => tryptophan (module M00023, partly present)
Step 1: Chorismate <=> Anthranilate. Chorismate + Ammonia <=> Anthranilate + Pyruvate + H2O (R00985, EC 4.1.3.27). Catalysed by anthranilate synthase component I: trpE (MCEL_10170). Alternatively: Chorismate + L-Glutamine <=> Anthranilate + Pyruvate + L-Glutamate (R00986, EC 4.1.3.27). Catalysed by anthranilate synthase component I: trpE.
Step 2: Anthranilate <=> N-(5-Phospho-D-ribosyl)anthranilate. Reaction R01073.
Step 3: N-(5-Phospho-D-ribosyl)anthranilate <=> 1-(2-Carboxyphenylamino)-1-deoxy-D-ribulose 5-phosphate (R03509, EC 5.3.1.24). Catalysed by phosphoribosyl isomerase A: priA_1.
Step 4: 1-(2-Carboxyphenylamino)-1-deoxy-D-ribulose 5-phosphate <=> Indoleglycerol phosphate. 1-(2-Carboxyphenylamino)-1-deoxy-D-ribulose 5-phosphate <=> Indoleglycerol phosphate + CO2 + H2O (R03508, EC 4.1.1.48). Catalysed by indole-3-glycerol phosphate synthase: trpC (MCEL_10150).
Step 5: Indoleglycerol phosphate <=> L-Tryptophan. L-Serine + Indoleglycerol phosphate <=> L-Tryptophan + D-Glyceraldehyde 3-phosphate + H2O (R02722, EC 4.2.1.20). Catalysed by tryptophan synthase alpha chain: trpA (MCEL_10130); tryptophan synthase beta chain: trpB (MCEL_10140).

## Trehalose biosynthesis, D-glucose-1P => trehalose (module M00565, partly present)
Step 1: D-Glucose 1-phosphate <=> ADP-glucose. Reaction R00948 (glgC), as in step 3 of module M00854.
Step 2: ADP-glucose <=> Amylose. Reaction R02421.
Step 3: Amylose <=> Starch. Reaction R02110 (glgB, MCEL_16920), as in step 5 of module M00854.
Step 4: Starch <=> Maltodextrin. Starch + n H2O <=> (n+1) Maltodextrin (R11261, EC 3.2.1.68). Catalysed by isoamylase: glgX_1 (MCEL_10490), glgX_2 (MCEL_30620).
Step 5: Maltodextrin <=> 1-alpha-D-[(1->4)-alpha-D-Glucosyl](n-1)-alpha-D-glucopyranoside (R01824, EC 5.4.99.15). Catalysed by (1->4)-alpha-D-glucan 1-alpha-D-glucosylmutase: treY (MCEL_10500).
Step 6: 1-alpha-D-[(1->4)-alpha-D-Glucosyl](n-1)-alpha-D-glucopyranoside <=> alpha,alpha-Trehalose. 1-alpha-D-[(1->4)-alpha-D-Glucosyl](n-1)-alpha-D-glucopyranoside + H2O <=> alpha,alpha-Trehalose + Maltodextrin (R11256, EC 3.2.1.141). Catalysed by maltooligosyltrehalose trehalohydrolase: treZ (MCEL_10510).

## Ketone body biosynthesis, acetyl-CoA => acetoacetate/3-hydroxybutyrate/acetone (module M00088, partly present)
Step 1: Acetyl-CoA <=> Acetoacetyl-CoA. Reaction R00238 (MCEL_00350, MCEL_07880, MCEL_17660, MCEL_17790, MCEL_17910, MCEL_29830, MCEL_36070, fadA6, fadA5, MCEL_38460, MCEL_40170, MCEL_42130, MCEL_43700, MCEL_46860, atoB, MCEL_12100, ltp1, MCEL_44560, MCEL_47990), as in step 28 of module M00087.
Step 2: Acetoacetyl-CoA + Acetyl-CoA <=> (S)-3-Hydroxy-3-methylglutaryl-CoA. (S)-3-Hydroxy-3-methylglutaryl-CoA + CoA <=> Acetyl-CoA + H2O + Acetoacetyl-CoA (R01978, EC 2.3.3.10). Catalysed by hydroxymethylglutaryl-CoA synthase: MCEL_00340.
Step 3: (S)-3-Hydroxy-3-methylglutaryl-CoA <=> Acetoacetate + Acetyl-CoA. Reaction R01360 (MCEL_19090), as in step 8 of module M00036.
Step 4: Acetoacetate <=> (R)-3-Hydroxybutanoate. (R)-3-Hydroxybutanoate + NAD+ <=> Acetoacetate + NADH + H+ (R01361, EC 1.1.1.30). Catalysed by 3-hydroxybutyrate dehydrogenase: MCEL_37790.
Step 5: From the product of step 3: Acetoacetate <=> Acetone. Reaction R01366.

## Molybdenum cofactor biosynthesis, GTP => molybdenum cofactor (module M00880, partly present)
Step 1: GTP <=> (8S)-3',8-Cyclo-7,8-dihydroguanosine 5'-triphosphate. GTP + S-Adenosyl-L-methionine + Reduced acceptor <=> (8S)-3',8-Cyclo-7,8-dihydroguanosine 5'-triphosphate + 5'-Deoxyadenosine + L-Methionine + Acceptor (R09394, EC 4.1.99.22). Catalysed by GTP 3',8-cyclase: moaA (MCEL_40330).
Step 2: (8S)-3',8-Cyclo-7,8-dihydroguanosine 5'-triphosphate <=> Precursor Z. (8S)-3',8-Cyclo-7,8-dihydroguanosine 5'-triphosphate + H2O <=> Precursor Z + Diphosphate (R11372, EC 4.6.1.17). Catalysed by cyclic pyranopterin monophosphate synthase: moaC (MCEL_40280).
Step 3: Precursor Z <=> Molybdopterin. Precursor Z + 2 Thiocarboxy-[sulfur-carrier protein] <=> Molybdopterin + 2 Sulfur-carrier protein (R09395, EC 2.8.1.12). Catalysed by molybdopterin synthase catalytic subunit: moaE (MCEL_40300).
Step 4: Molybdopterin <=> Adenylated molybdopterin. Reaction R09726.
Step 5: Adenylated molybdopterin <=> Molybdoenzyme molybdenum cofactor. Adenylated molybdopterin + Molybdate <=> Molybdoenzyme molybdenum cofactor + AMP + H2O (R09735, EC 2.10.1.1). Catalysed by molybdopterin molybdotransferase: MCEL_27830, MCEL_42460.

## Phenylalanine biosynthesis, chorismate => phenylpyruvate => phenylalanine (module M00024, partly present)
Step 1: Chorismate <=> Prephenate (R01715, EC 5.4.99.5). Catalysed by chorismate mutase: MCEL_41980, MCEL_42070.
Step 2: Prephenate <=> Phenylpyruvate. Prephenate <=> Phenylpyruvate + H2O + CO2 (R01373, EC 4.2.1.51). Catalysed by prephenate dehydratase: pheA (MCEL_33970).
Step 3: Phenylpyruvate <=> L-Phenylalanine. L-Phenylalanine + 2-Oxoglutarate <=> Phenylpyruvate + L-Glutamate (R00694, EC 2.6.1.9). Catalysed by histidinol-phosphate aminotransferase: MCEL_03580, hisC, MCEL_22670, pat.

## Tyrosine biosynthesis, chorismate => HPP => tyrosine (module M00025, partly present)
Step 1: Chorismate <=> Prephenate. Reaction R01715 (MCEL_41980, MCEL_42070), as in step 1 of module M00024.
Step 2: Prephenate <=> 3-(4-Hydroxyphenyl)pyruvate. Prephenate + NAD+ <=> 3-(4-Hydroxyphenyl)pyruvate + CO2 + NADH + H+ (R01728, EC 1.3.1.12). Catalysed by prephenate dehydrogenase: MCEL_34720.
Step 3: 3-(4-Hydroxyphenyl)pyruvate <=> L-Tyrosine. L-Tyrosine + 2-Oxoglutarate <=> 3-(4-Hydroxyphenyl)pyruvate + L-Glutamate (R00734, EC 2.6.1.9). Catalysed by histidinol-phosphate aminotransferase: MCEL_03580, hisC, MCEL_22670, pat.

## Methionine degradation (module M00035, partly present)
Step 1: L-Methionine <=> S-Adenosyl-L-methionine. Orthophosphate + Diphosphate + S-Adenosyl-L-methionine <=> ATP + L-Methionine + H2O (R00177, EC 2.5.1.6). Catalysed by S-adenosylmethionine synthetase: metK (MCEL_11630).
Step 2: S-Adenosyl-L-methionine <=> S-Adenosyl-L-homocysteine. Reaction R04858.
Step 3: S-Adenosyl-L-homocysteine <=> L-Homocysteine. S-Adenosyl-L-homocysteine + H2O <=> Adenosine + L-Homocysteine (R00192, EC 3.13.2.1). Catalysed by adenosylhomocysteinase: ahcY (MCEL_20190).
Step 4: L-Serine + L-Homocysteine <=> L-Cystathionine. Reaction R01290 (MCEL_43730), as in step 1 of module M00338.

## ADP-LDmanHep biosynthesis, sedoheptulose-7P => ADP-LDmanHep (module M00064, partly present)
Step 1: Sedoheptulose 7-phosphate <=> D-glycero-beta-D-manno-Heptose 7-phosphate (R05645, EC 5.3.1.28). Catalysed by D-sedoheptulose 7-phosphate isomerase: gmhA_1 (MCEL_13860), gmhA_2 (MCEL_20650).
Step 2: D-glycero-beta-D-manno-Heptose 7-phosphate <=> D-glycero-beta-D-manno-Heptose 1,7-bisphosphate. ATP + D-glycero-beta-D-manno-Heptose 7-phosphate <=> ADP + D-glycero-beta-D-manno-Heptose 1,7-bisphosphate (R05646, EC 2.7.1.167). Catalysed by D-beta-D-heptose 7-phosphate kinase / D-beta-D-heptose 1-phosphate adenosyltransferase: MCEL_20640.
Step 3: D-glycero-beta-D-manno-Heptose 1,7-bisphosphate <=> D-glycero-beta-D-manno-Heptose 1-phosphate. Reaction R05647.
Step 4: D-glycero-beta-D-manno-Heptose 1-phosphate <=> ADP-D-glycero-beta-D-manno-heptose. ATP + D-glycero-beta-D-manno-Heptose 1-phosphate <=> Diphosphate + ADP-D-glycero-beta-D-manno-heptose (R05644, EC 2.7.7.70). Catalysed by D-beta-D-heptose 7-phosphate kinase / D-beta-D-heptose 1-phosphate adenosyltransferase: MCEL_20640.
Step 5: ADP-D-glycero-beta-D-manno-heptose <=> ADP-L-glycero-beta-D-manno-heptose. Reaction R05176.

## C1-unit interconversion, prokaryotes (module M00140, partly present)
Step 1: Tetrahydrofolate <=> 5,10-Methylenetetrahydrofolate. 5,10-Methylenetetrahydrofolate + Glycine + H2O <=> Tetrahydrofolate + L-Serine (R00945, EC 2.1.2.1). Catalysed by glycine hydroxymethyltransferase: glyA (MCEL_43930).
Step 2: 5,10-Methylenetetrahydrofolate <=> 5,10-Methenyltetrahydrofolate. 5,10-Methylenetetrahydrofolate + NADP+ <=> 5,10-Methenyltetrahydrofolate + NADPH (R01220, EC 1.5.1.5). Catalysed by methylenetetrahydrofolate dehydrogenase (NADP+) / methenyltetrahydrofolate cyclohydrolase: folD (MCEL_21520).
Step 3: 5,10-Methenyltetrahydrofolate <=> 10-Formyltetrahydrofolate. 5,10-Methenyltetrahydrofolate + H2O <=> 10-Formyltetrahydrofolate + H+ (R01655, EC 3.5.4.9). Catalysed by methylenetetrahydrofolate dehydrogenase (NADP+) / methenyltetrahydrofolate cyclohydrolase: folD.
Step 4: 10-Formyltetrahydrofolate <=> Tetrahydrofolate. Reaction R00943.

## Isoleucine biosynthesis, pyruvate => 2-oxobutanoate (module M00535, partly present)
Step 1: Pyruvate <=> (R)-2-Methylmalate. Reaction R07399.
Step 2: (R)-2-Methylmalate <=> 2-Methylmaleate. (R)-2-Methylmalate <=> 2-Methylmaleate + H2O (R03896, EC 4.2.1.35). Catalysed by 3-isopropylmalate/(R)-2-methylmalate dehydratase large subunit: leuC; 3-isopropylmalate/(R)-2-methylmalate dehydratase small subunit: leuD.
Step 3: 2-Methylmaleate <=> D-erythro-3-Methylmalate. 2-Methylmaleate + H2O <=> D-erythro-3-Methylmalate (R03898, EC 4.2.1.35). Catalysed by 3-isopropylmalate/(R)-2-methylmalate dehydratase large subunit: leuC; 3-isopropylmalate/(R)-2-methylmalate dehydratase small subunit: leuD.
Step 4: D-erythro-3-Methylmalate <=> 2-Oxobutanoate. 2-Oxobutanoate + CO2 + NADH + H+ <=> D-erythro-3-Methylmalate + NAD+ (R00994, EC 1.1.1.85). Catalysed by 3-isopropylmalate dehydrogenase: leuB.

## Guanine ribonucleotide degradation, GMP => Urate (module M00959, partly present)
Step 1: GMP <=> Guanosine. GMP + H2O <=> Guanosine + Orthophosphate (R01227, EC 3.1.3.5). Catalysed by 5'-nucleotidase: MCEL_15600.
Step 2: Guanosine <=> Guanine. Guanosine + Orthophosphate <=> Guanine + alpha-D-Ribose 1-phosphate (R02147, EC 2.4.2.1). Catalysed by purine-nucleoside phosphorylase: punA; purine-nucleoside/S-methyl-5'-thioadenosine phosphorylase / adenosine deaminase: MCEL_04480.
Step 3: Guanine <=> Xanthine. Reaction R01676.
Step 4: Xanthine <=> Urate. Reaction R02103 (MCEL_25160, MCEL_25150, MCEL_25140), as in step 7 of module M00958.

## Thiamine salvage pathway, HMP/HET => TMP (module M00899, partly present)
Step 1: 5-(2-Hydroxyethyl)-4-methylthiazole <=> 4-Methyl-5-(2-phosphooxyethyl)thiazole. Reaction R04448.
Step 2: New starting compound: 4-Amino-5-hydroxymethyl-2-methylpyrimidine <=> 4-Amino-2-methyl-5-(phosphooxymethyl)pyrimidine. ATP + 4-Amino-5-hydroxymethyl-2-methylpyrimidine <=> ADP + 4-Amino-2-methyl-5-(phosphooxymethyl)pyrimidine (R03471, EC 2.7.1.49). Catalysed by hydroxymethylpyrimidine/phosphomethylpyrimidine kinase: thiD.
Step 3: 4-Amino-2-methyl-5-(phosphooxymethyl)pyrimidine <=> 4-Amino-5-hydroxymethyl-2-methylpyrimidine diphosphate. Reaction R04509 (thiD), as in step 7 of module M00895.
Step 4: 4-Amino-5-hydroxymethyl-2-methylpyrimidine diphosphate + 4-Methyl-5-(2-phosphooxyethyl)thiazole <=> Thiamin monophosphate. 4-Amino-5-hydroxymethyl-2-methylpyrimidine diphosphate + 4-Methyl-5-(2-phosphooxyethyl)thiazole <=> Diphosphate + Thiamin monophosphate (R03223, EC 2.5.1.3). Catalysed by thiamine-phosphate pyrophosphorylase: thiE.

## Polyamine biosynthesis, arginine => agmatine => putrescine => spermidine (module M00133, partly present)
Step 1: L-Arginine <=> Agmatine. L-Arginine <=> Agmatine + CO2 (R00566, EC 4.1.1.19). Catalysed by arginine decarboxylase: MCEL_30550.
Step 2: Agmatine <=> Putrescine. Reaction R01157.
Step 3: New starting compound: S-Adenosyl-L-methionine <=> S-Adenosylmethioninamine. Reaction R00178.
Step 4: S-Adenosylmethioninamine + Putrescine <=> Spermidine. S-Adenosylmethioninamine + Putrescine <=> 5'-Methylthioadenosine + Spermidine (R01920, EC 2.5.1.16). Catalysed by spermidine synthase: speE (MCEL_16740).

## GABA biosynthesis, eukaryotes, putrescine => GABA (module M00135, partly present)
Step 1: Putrescine <=> N-Acetylputrescine. Reaction R01156.
Step 2: N-Acetylputrescine <=> N4-Acetylaminobutanal. N-Acetylputrescine + H2O + Oxygen <=> N4-Acetylaminobutanal + Ammonia + Hydrogen peroxide (R04025, EC 1.4.3.4). Catalysed by monoamine oxidase: MCEL_19450, aofH (MCEL_21670), MCEL_24210.
Step 3: N4-Acetylaminobutanal <=> 4-Acetamidobutanoate. N4-Acetylaminobutanal + NAD+ + H2O <=> 4-Acetamidobutanoate + NADH + H+ (R05050, EC 1.2.1.3). Catalysed by aldehyde dehydrogenase (NAD+): MCEL_00320, MCEL_08730, MCEL_15060, MCEL_15700, MCEL_17630, MCEL_30000, MCEL_32900, MCEL_39210, MCEL_41520.
